Pseudomonas_aeruginosa_F63912_SEED_model (liaochen1988/Source_code_for_Pseudomonas_Metabolomics_Paper): Aminobenzoate degradation
Organism: Pseudomonas aeruginosa
7 reactions and 8 genes.
The model file names no subsystems; reactions are grouped by the subsystem or pathway that their identifiers have in BiGG, VMH, KEGG or MetaCyc, so a group may be only a fragment of its pathway.

- NADH + O2 + 2 H+ + ABEE <-> H2O + NAD + CO2 + p-Aminophenol in the cytosol_0. 4 aminobenzoate NADH oxygen oxidoreductase 1 hydroxylating decarboxylating (EC 1.14.13.27), encoded by fig|287.6618.peg.915 or fig|287.6618.peg.2987.
- NADPH + O2 + 2 H+ + ABEE <-> H2O + NADP + CO2 + p-Aminophenol in the cytosol_0. 4 aminobenzoate NADPH oxygen oxidoreductase 1 hydroxylating decarboxylating (EC 1.14.13.27), encoded by fig|287.6618.peg.2987 or fig|287.6618.peg.915.
- H2O + Benzamide -> NH3 + Benzoate in the cytosol_0. Acylamide aminohydrolase (EC 3.5.1.4), encoded by fig|287.6618.peg.1459 or fig|287.6618.peg.1252 or fig|287.6618.peg.1680.
- H2O + DNTP <-> H+ + PNP + DETP in the cytosol_0. rxn03721 (EC 3.1.8.1), encoded by fig|287.6618.peg.4092.
- H2O + Paraoxon <-> H+ + PNP + Diethylphosphoric acid in the cytosol_0. rxn03837 (EC 3.1.8.1), encoded by fig|287.6618.peg.4092.
- H2O + 4-Nitrophenyl phosphate -> Phosphate + PNP in the cytosol_0. 4-Nitrophenyl phosphate phosphohydrolase (EC 3.1.3.1, 3.1.3.2, 3.1.3.41), encoded by fig|287.6618.peg.1757.
- H+ + 4-Hydroxybenzoate <-> CO2 + Phenol in the cytosol_0. 4 hydroxybenzoate carboxy lyase phenol forming (EC 4.1.1.61), encoded by fig|287.6618.peg.5668.